One subsystem of Model Exported from COBRA Toolbox (emilpaulitz/PCM), a genome-scale metabolic model of an organism or community that the file does not name: 4 reactions and 6 genes.

reaction | equation | compartment | EC | gene rule | PMID
PRAM_GAR lygase | Adenosine 5-triphosphate + Glycine + 5-phospho-beta-D-ribosylaminium -> Adenosine 5-diphosphate + Orthophosphate + H+, proton + 5-phosphoribosylglycineamide | chloroplast | 6.3.4.13 | ATTul_0_1G18680 | -
5-phosphoribosylamine:diphosphate phospho-alpha-D-ribosyltransferase (glutamate-amidating) | Diphosphate, Pyrophosphate + Glutamate + 5-phospho-beta-D-ribosylaminium <-> H2O, water + Glutamine + 5-Phosphoribosyl 1-pyrophosphate | chloroplast | 2.4.2.14 | ATTul_0_2G16840 or ATTul_0_4G42350 or ATTul_0_4G46350 | -
FGAM_L-glutamate amido-ligase | H2O, water + Adenosine 5-triphosphate + Glutamine + 5-phosphoribosyl-formylglycinamide -> Adenosine 5-diphosphate + Orthophosphate + Glutamate + H+, proton + 5-phosphoribosyl-N-formyl glycineamidine | chloroplast | 6.3.5.3 | ATTul_0_1G66800 | -
2-Formamido-5-phospo-ribosyl acetamide cyclo-ligase | Adenosine 5-triphosphate + 5-phosphoribosyl-N-formyl glycineamidine -> Adenosine 5-diphosphate + Orthophosphate + H+, proton + 5-Aminoimidazole ribonucleotide | chloroplast | 6.3.3.1 | ATTul_0_3G49980 | -

Genes: ATTul_0_2G16840, ATTul_0_4G42350, ATTul_0_4G46350, ATTul_0_1G66800, ATTul_0_3G49980, ATTul_0_1G18680

Subsystem: MetaCyc:5-aminoimidazole ribonucleotide biosynthesis I